One subsystem of KBase model GCF_000017145.1, a genome-scale metabolic model of Sinorhizobium medicae WSM419: 36 reactions and 26 genes.
The model file names no subsystems; reactions are grouped by the subsystem or pathway that their identifiers have in BiGG, VMH, KEGG or MetaCyc, so a group may be only a fragment of its pathway.

1. Uroporphyrinogen I carboxy-lyase, EC 4.1.1.37
   4 H+ + UroporphyrinogenI <=> 4 CO2 + CoproporphyrinogenI  (cytosol)
   Genes: Smed_3208

2. S-Adenosyl-L-methionine:precorrin-4 C20-methyltransferase, EC 2.1.1.130
   S-Adenosyl-L-methionine + Precorrin 2 <=> S-Adenosyl-homocysteine + H+ + Precorrin 3A  (cytosol)
   Genes: Smed_2816

3. Precorrin 5 <=> Precorrin 6X, EC 2.1.1.152
   H2O + S-Adenosyl-L-methionine + Precorrin 5 <=> S-Adenosyl-homocysteine + Acetate + 2 H+ + Precorrin 6A  (cytosol)
   Genes: Smed_2819

4. cobalt-precorrin-4 methyltransferase, EC 2.1.1.133
   S-Adenosyl-L-methionine + Cobalt-precorrin 4 <=> S-Adenosyl-homocysteine + H+ + Cobalt-precorrin 5  (cytosol)
   Genes: Smed_2812

5. S-adenosyl-L-methionine:precorrin-4 C11 methyltransferase, EC 2.1.1.133
   S-Adenosyl-L-methionine + Precorrin 4 <=> S-Adenosyl-homocysteine + H+ + Precorrin 5  (cytosol)
   Genes: Smed_2812

6. S-Adenosyl-L-methionine:precorrin-3B C17-methyltransferase, EC 2.1.1.131
   S-Adenosyl-L-methionine + Precorrin 3B <=> S-Adenosyl-homocysteine + 2 H+ + Precorrin 4  (cytosol)
   Genes: Smed_2815

7. precorrin-3B C17-methyltransferase, EC 2.1.1.131
   S-Adenosyl-L-methionine + Cobalt-precorrin 3 <=> S-Adenosyl-homocysteine + Cobalt-precorrin 4  (cytosol)
   Genes: Smed_2815

8. 5-aminolevulinate hydro-lyase (adding 5-aminolevulinate and cyclizing; porphobilinogen-forming), EC 4.2.1.24
   2 5-Aminolevulinate => 2 H2O + H+ + Porphobilinogen  (cytosol)
   Genes: Smed_0812

9. porphobilinogen:(4-[2-carboxyethyl]-3-[carboxymethyl]pyrrol-2-yl)methyltransferase (hydrolysing), EC 2.5.1.61, 4.3.1.8
   H2O + 4 Porphobilinogen => 4 NH3 + Hydroxymethylbilane  (cytosol)
   Genes: Smed_2966

10. Hydroxymethylbilane hydro-lyase(cyclizing), EC 4.2.1.75
   Hydroxymethylbilane <=> H2O + UroporphyrinogenIII  (cytosol)
   Genes: Smed_2967

11. Uroporphyrinogen-III carboxy-lyase, EC 4.1.1.37
   4 H+ + UroporphyrinogenIII <=> 4 CO2 + CoproporphyrinogenIII  (cytosol)
   Genes: Smed_3208

12. coproporphyrinogen-III:S-adenosyl-L-methionine oxidoreductase(decarboxylating), EC 1.3.98.3, 1.3.99.22
   2 S-Adenosyl-L-methionine + CoproporphyrinogenIII <=> 2 CO2 + 2 L-Methionine + ProtoporphyrinogenIX + 2 5'-Deoxyadenosine  (cytosol)
   Genes: Smed_6285

13. Coproporphyrinogen:oxygen oxidoreductase(decarboxylating), EC 1.3.3.3
   O2 + 2 H+ + CoproporphyrinogenIII <=> 2 H2O + 2 CO2 + ProtoporphyrinogenIX  (cytosol)
   Genes: Smed_1549

14. Protoporphyrinogen-IX:oxygen oxidoreductase, EC 1.3.3.4
   3 O2 + 2 ProtoporphyrinogenIX => 6 H2O + 2 Protoporphyrin  (cytosol)

15. protoheme ferro-lyase (protoporphyrin-forming), EC 4.99.1.1
   Protoporphyrin + Fe2+ <=> Heme + 2 H+  (cytosol)
   Genes: Smed_2691

16. protoheme IX farnesyltransferase, EC 2.5.1.-
   H2O + Heme + Farnesyldiphosphate <=> PPi + H+ + hemeO  (cytosol)
   Genes: Smed_0520

17. L-threonine-O-3-phosphate carboxy-lyase, EC 4.1.1.81
   H+ + L-Threonine phosphate => CO2 + (R)-1-Aminopropan-2-yl phosphate  (cytosol)
   Genes: Smed_1744

18. adenosylcobyric acid:(R)-1-aminopropan-2-yl phosphate ligase, EC 6.3.1.10
   ATP + (R)-1-Aminopropan-2-yl phosphate + Adenosylcobyric acid <=> ADP + Phosphate + H+ + Adenosyl cobinamide phosphate  (cytosol)
   Genes: Smed_1743

19. Adenosyl cobinamide kinase, EC 2.7.1.156
   ATP + Adenosyl cobinamide <=> ADP + H+ + Adenosyl cobinamide phosphate  (cytosol)
   Genes: Smed_1761

20. Adenosyl cobinamide phosphate guanyltransferase, EC 2.7.7.62
   GTP + Adenosyl cobinamide phosphate <=> PPi + H+ + Adenosylcobinamide-GDP  (cytosol)
   Genes: Smed_1761

21. Adenosylcobalamin 5'-phosphate synthase, EC 2.7.8.26
   alpha-Ribazole + Adenosylcobinamide-GDP <=> H+ + GMP + Calomide  (cytosol)
   Genes: Smed_1604

22. rxn04413, EC 2.7.1.156
   GTP + Adenosyl cobinamide <=> GDP + H+ + Adenosyl cobinamide phosphate  (cytosol)
   Genes: Smed_1761

23. precorrin-8X methylmutase, EC 5.4.1.2, 5.4.99.60
   2 H+ + Cobalt-precorrin 8 <=> Cobyrinate  (cytosol)
   Genes: Smed_2817

24. hydrogenobyrinic-acid-a,c-diamide:cobalt cobalt-ligase (ADP-forming), EC 6.6.1.2
   H2O + ATP + Co2+ + Hydrogenobyrinate diamide <=> ADP + Phosphate + 2 H+ + Cob(II)yrinate diamide  (cytosol)
   Genes: Smed_2560 or Smed_2559

25. cob(II)yrinic acid-a,c-diamide:FMN oxidoreductase, EC 1.16.8.1
   FMNH2 + 2 Cob(II)yrinate diamide <=> FMN + 3 H+ + 2 Cob(I)yrinate diamide  (cytosol)
   Genes: Smed_1562

26. ATP:cob(I)yrinic acid-a,c-diamide Cobeta-adenosyltransferase, EC 2.5.1.17
   ATP + H+ + Cob(I)yrinate diamide <=> Triphosphate + Adenosyl cobyrinate diamide  (cytosol)
   Genes: Smed_1758

27. ATP:cobinamide Cobeta-adenosyltransferase, EC 2.5.1.17
   ATP + H+ + Cobinamide <=> Triphosphate + Adenosyl cobinamide  (cytosol)
   Genes: Smed_1758

28. adenosylcobyric acid:(R)-1-aminopropan-2-ol ligase (ADP-forming), EC 6.3.1.10
   ATP + 1-Aminopropan-2-ol + Adenosylcobyric acid <=> ADP + Phosphate + H+ + Adenosyl cobinamide  (cytosol)
   Genes: Smed_1743

29. adenosylcobyric acid synthase (glutamine-hydrolysing), EC 6.3.5.10
   4 H2O + 4 ATP + 4 L-Glutamine + Adenosyl cobyrinate diamide <=> 4 ADP + 4 Phosphate + 4 L-Glutamate + 4 H+ + Adenosylcobyric acid  (cytosol)
   Genes: Smed_1765

30. L-Glutamate:tRNA(Glu) ligase (AMP-forming), EC 6.1.1.17, 6.1.1.24
   ATP + L-Glutamate + tRNA-Glu => PPi + AMP + H+ + L-Glutamyl-tRNA-Glu  (cytosol)
   Genes: Smed_2799

31. Nicotinate-nucleotide:dimethylbenzimidazole phospho-D-ribosyltransferase, EC 2.4.2.21
   Nicotinate ribonucleotide + Dimethylbenzimidazole <=> H+ + Niacin + alpha-Ribazole 5'-phosphate  (cytosol)
   Genes: Smed_1603

32. alpha-ribazole 5-phosphate phosphatase, EC 3.1.3.73
   H2O + alpha-Ribazole 5'-phosphate => Phosphate + alpha-Ribazole  (cytosol)

33. S-Adenosyl-L-methionine:uroporphyrin-III C-methyltransferase, EC 4.99.1.4
   2 H+ + Siroheme <=> Sirohydrochlorin + Fe2+  (cytosol)
   Genes: Smed_4522 and Smed_1099

34. Precorrin 8X 11,12-methylmutase, EC 5.4.1.2, 5.4.99.61
   3 H+ + Precorrin 8 <=> Hydrogenobyrinate  (cytosol)
   Genes: Smed_2817

35. S-Adenosyl-L-methionine:uroporphyrin-III C-methyltransferase, EC 1.3.1.76
   NAD + Precorrin 2 => NADH + 2 H+ + Sirohydrochlorin  (cytosol)

36. Fe(II):oxygen oxidoreductase, EC 1.16.3.1
   2 H2O + 4 fe3 => O2 + 4 H+ + 4 Fe2+  (cytosol)

Subsystem: Porphyrin and chlorophyll metabolism